One subsystem of MYb121 (Mvgnu/glyclact), a genome-scale metabolic model of an organism or community that the file does not name: 3 reactions and 5 genes.
The model file names no subsystems; reactions are grouped by the subsystem or pathway that their identifiers have in BiGG, VMH, KEGG or MetaCyc, so a group may be only a fragment of its pathway.

1. Aldehyde dehydrogenase  formaldehyde  NAD, EC 1.2.1.46
   Formaldehyde + H2O + NAD+ -> Formate + 2 H+ + NADH  (cytosol)
   Genes: IDEJOOOH_00507 or IDEJOOOH_04522

2. CMCBTFL
   Carboxymycobactin T (R=8 carbon, final carbon is carboxyl group) [cytosol] + Iron (Fe3+) [extracellular space] -> Iron(III) chelated carboxymycobactin T (R=8 carbon, final carbon is carboxyl group) [cytosol]
   Genes: IDEJOOOH_02797 and IDEJOOOH_03241 and IDEJOOOH_04483

3. CMCBTFU
   Iron(III) chelated carboxymycobactin T (R=8 carbon, final carbon is carboxyl group) -> Carboxymycobactin T (R=8 carbon, final carbon is carboxyl group) + Iron (Fe3+) + H+  (cytosol)
   Genes: IDEJOOOH_02797 and IDEJOOOH_03241 and IDEJOOOH_04483

Subsystem: Redox Metabolism